One subsystem of AGORA2 Staphylococcus aureus M0252, a genome-scale metabolic model of Staphylococcus aureus M0252, version 2.01: 12 reactions and 9 genes.

1. 4-amino-5-hydroxymethyl-2-methylpyrimidine synthetase
   5-amino-1-(5-phospho-D-ribosyl)imidazole + H2O => 4-Amino-5-hydroxymethyl-2-methylpyrimidine + glycolaldehyde + 0.5 O2 + phosphate  (cytosol)
   MetaNetX MNXR80464

2. hydroxymethylpyrimidine kinase (ATP), EC 2.7.1.49
   4-Amino-5-hydroxymethyl-2-methylpyrimidine + ATP => 4-Amino-2-methyl-5-phosphomethylpyrimidine + ADP + H+  (cytosol)
   Genes: SY9_RS05800
   MetaNetX MNXR2985

3. phosphomethylpyrimidine kinase, EC 2.7.4.7
   4-Amino-2-methyl-5-phosphomethylpyrimidine + ATP => 2-Methyl-4-amino-5-hydroxymethylpyrimidine diphosphate + ADP  (cytosol)
   Genes: 1157019.3.343_18.peg
   MetaNetX MNXR69768

4. thiamine-phosphate diphosphorylase, EC 2.5.1.3
   2-Methyl-4-amino-5-hydroxymethylpyrimidine diphosphate + 4-Methyl-5-(2-phosphoethyl)-thiazole + H+ => Diphosphate + Thiamin monophosphate  (cytosol)
   Genes: SY9_RS05790
   MetaNetX MNXR55960

5. Thiamin Phosphatase, EC 3.1.3.1, 3.1.3.100, 3.1.3.2
   H2O + Thiamin monophosphate => phosphate + Thiamin  (cytosol)
   KEGG R02135; MetaNetX MNXR104823

6. Thiamin Pyrophosphokinase (Ec 2.7.6.2)
   ATP + Thiamin => AMP + H+ + Thiamine diphosphate  (cytosol)
   Genes: SY9_RS14665
   KEGG R00619; MetaNetX MNXR104886

7. thiaminase, EC 3.5.99.2
   H2O + Thiamin => 4-Amino-5-hydroxymethyl-2-methylpyrimidine + 4-Methyl-5-(2-hydroxyethyl)-thiazole + H+  (cytosol)
   Genes: SY9_RS05805
   MetaNetX MNXR5106

8. hydroxyethylthiazole kinase, EC 2.7.1.50
   4-Methyl-5-(2-hydroxyethyl)-thiazole + ATP => 4-Methyl-5-(2-phosphoethyl)-thiazole + ADP + H+  (cytosol)
   Genes: SY9_RS05795
   MetaNetX MNXR2946

9. Thiamine-phosphate diphosphorylase
   2-Methyl-4-amino-5-hydroxymethylpyrimidine diphosphate + 4-Methyl-5-[2-(phosphonooxy)ethyl]-1,3-thiazole-2-carboxylate + 2 H+ <=> CO2 + Diphosphate + Thiamin monophosphate  (cytosol)
   Genes: 1157019.3.341_5.peg

10. 4-amino-2-methyl-5-phosphomethylpyrimidine synthetase
   5-amino-1-(5-phospho-D-ribosyl)imidazole + H2O + NAD+ => 4-Amino-2-methyl-5-phosphomethylpyrimidine + 2 Formate + 3 H+ + NADH  (cytosol)
   MetaNetX MNXR68362

11. tRNA uracil 4-sulfurtransferase
   Adenylyl-[ThiS protein] + S-sulfanylcysteine-[IscS protein] + NADPH <=> AMP + HS-[IscS protein] + NADP+ + Thiocarboxy-[ThiS protein]  (cytosol)
   Genes: 1157019.3.54_21.peg

12. thiazole phosphate synthesis
   ATP + L-cysteine + 1-deoxy-D-xylulose 5-phosphate + L-tyrosine => 4-Hydroxy-benzyl alcohol + 4-Methyl-5-(2-phosphoethyl)-thiazole + L-alanine + AMP + CO2 + H2O + H+ + Diphosphate  (cytosol)
   Genes: unknown genes and SY9_RS16635 and unknown gene
   MetaNetX MNXR69971

Genes: SY9_RS05795, SY9_RS05800, 1157019.3.343_18.peg, 1157019.3.54_21.peg, SY9_RS16635, SY9_RS14665, SY9_RS05805, SY9_RS05790, 1157019.3.341_5.peg

Subsystem: Thiamine metabolism